Aminobenzoate degradation in Enterobacter cloacae (strain SCF1)
Subsystem of Path2Models BMID000000141500, a genome-scale metabolic model of Enterobacter cloacae (strain SCF1). It holds 8 reactions and 13 genes.
The model assigns no subsystems; reactions are grouped by the KEGG pathway of their KEGG reaction, so a group may be only a fragment of its pathway. Arrows are two-way because the pipeline did not curate directions.

1. (S)-3-Hydroxybutanoyl-CoA hydro-lyase, EC 4.2.1.-, 4.2.1.116, 4.2.1.17, 4.2.1.55
   H2O + crotonoyl-CoA(4-) <=> (S)-3-hydroxybutanoyl-CoA(4-)  (intracellular)
   Genes: Entcl_1392 or Entcl_2417 or Entcl_4192 or MetaCyc_GH9V_848_MONOMER or MetaCyc_GH9V_2466_MONOMER or MetaCyc_GH9V_2527_MONOMER

2. 4-Nitrophenyl phosphate phosphohydrolase, EC 3.1.3.1, 3.1.3.2, 3.1.3.41
   H2O + 4-nitrophenyl phosphate <=> H(+) + 4-nitrophenolate + phosphate  (intracellular)
   Genes: Entcl_2608 or Entcl_4115

3. R05548, EC 3.1.8.1
   H2O + paraoxon <=> 2 H(+) + diethylphosphate + 4-nitrophenolate  (intracellular)
   Genes: MetaCyc_GH9V_357_MONOMER

4. R05486
   H2O + diethylthiophosphate <=> H(+) + diethylphosphate + hydrogen sulfide  (intracellular)

5. R05421, EC 3.1.8.1
   H2O + parathion <=> 2 H(+) + diethylthiophosphate + 4-nitrophenolate  (intracellular)
   Genes: MetaCyc_GH9V_357_MONOMER

6. Benzoyl phosphate phosphohydrolase, EC 3.6.1.7
   H2O + Benzoyl phosphate <=> 2 H(+) + benzoate + phosphate  (intracellular)
   Genes: Entcl_2829

7. 3-hydroxy-5-oxohexanoyl-CoA:acetate CoA-transferase, EC 2.8.3.-, 2.8.3.8
   acetate + 3-hydroxy-5- oxohexanoyl-CoA <=> acetyl-CoA(4-) + 3-hydroxy-5-oxohexanoate  (intracellular)
   Genes: Entcl_1495 or Entcl_1496

8. R05420, EC 3.1.1.-, 3.1.1.92
   H2O + 4-sulfomuconolactone <=> H(+) + maleylacetate + HSO(3)(-)  (intracellular)
   Genes: Entcl_2481

Genes: Entcl_1392, Entcl_2417, Entcl_4192, MetaCyc_GH9V_848_MONOMER, MetaCyc_GH9V_2466_MONOMER, MetaCyc_GH9V_2527_MONOMER, Entcl_2608, Entcl_4115, Entcl_2829, Entcl_1495, Entcl_1496, Entcl_2481, MetaCyc_GH9V_357_MONOMER